filtered-Reactions.tbl (DriesClose/Validation-PaRMMoSaHN): menaquinol-11 biosynthesis
Organism: an organism or community that the file does not name
3 reactions and 1 gene.

reaction | equation | compartment | EC | gene rule | PMID
rxn04674_c0: rxn04674 | S-Adenosyl-L-methionine + Demethylphylloquinone → H+ + S-Adenosyl-homocysteine + Vitamin K1 | cytosol | 2.1.1.163 | MAHDIM_09405 | -
rxn08130_c0: S-adenosylmethione:2-demthylmenaquinole methyltransferase (menaquinone 8) | S-Adenosyl-L-methionine + 2-Demethylmenaquinol 8 → H+ + S-Adenosyl-homocysteine + Menaquinol 8 | cytosol | 2.1.1.163 | MAHDIM_09405 | -
rxn25456_c0: RXN-9220 | S-Adenosyl-L-methionine + 2-[(2E,6E,10E,14E,18E)-3,7,11,15,19,23-hexamethyltetracosa-2,6,10,14,18,22-hexaen-1-yl]naphthalene-1,4-diol → H+ + S-Adenosyl-homocysteine + Menaquinol6 | cytosol | 2.1.1.163 | MAHDIM_09405 | -